Glyoxylate and dicarboxylate metabolism - Escherichia coli O81 ED1a (commensal)
KEGG pathway ecq00630
Organism: Escherichia coli O81 ED1a (commensal) (Prokaryotes > Bacteria > Enterobacteria > Escherichia)
Projected from a reference pathway through KEGG orthologs, so not all of it need apply to this organism.
Class: Metabolism > Carbohydrate metabolism

Glyoxylate cycle (module M00012, complete in this genome)
1. Acetyl-CoA + Oxaloacetate <=> Citrate. Citrate + CoA <=> Acetyl-CoA + H2O + Oxaloacetate (R00351, EC 2.3.3.1, 2.3.3.5). Catalysed by citrate synthase: gltA (ECED1_0689); 2-methylcitrate synthase: prpC (ECED1_0365).
2. Citrate <=> cis-Aconitate. Citrate <=> cis-Aconitate + H2O (R01325, EC 4.2.1.3). Catalysed by aconitate hydratase 2 / 2-methylisocitrate dehydratase: acnB (ECED1_0122).
3. cis-Aconitate <=> Isocitrate. Isocitrate <=> cis-Aconitate + H2O (R01900, EC 4.2.1.3). Catalysed by aconitate hydratase 2 / 2-methylisocitrate dehydratase: acnB.
4. Isocitrate => Glyoxylate. Isocitrate <=> Succinate + Glyoxylate (R00479, EC 4.1.3.1). Catalysed by isocitrate/methylisocitrate lyase: aceA (ECED1_4722).
5. Acetyl-CoA + Glyoxylate <=> (S)-Malate. (S)-Malate + CoA <=> Acetyl-CoA + H2O + Glyoxylate (R00472, EC 2.3.3.9). Catalysed by malate synthase: glcB (ECED1_3618), aceB (ECED1_4721).
6. (S)-Malate <=> Oxaloacetate. (S)-Malate + NAD+ <=> Oxaloacetate + NADH + H+ (R00342, EC 1.1.1.37). Catalysed by malate dehydrogenase: mdh (ECED1_3886).

Further reactions
- Acetyl-CoA => Acetoacetyl-CoA. 2 Acetyl-CoA <=> CoA + Acetoacetyl-CoA (R00238, EC 2.3.1.9). Catalysed by acetyl-CoA C-acetyltransferase: atoB (ECED1_2691), yqeF (ECED1_3301).
- 2-Phosphoglycolate => Glycolate. 2-Phosphoglycolate + H2O <=> Glycolate + Orthophosphate (R01334, EC 3.1.3.18). Catalysed by phosphoglycolate phosphatase: gph (ECED1_4043).
- Glycolate + Oxygen <=> Glyoxylate + Hydrogen peroxide (R00475, EC 1.1.3.15). Catalysed by glycolate dehydrogenase FAD-linked subunit: glcD (ECED1_3622); glycolate dehydrogenase FAD-binding subunit: glcE (ECED1_3621).
- Hydrogen peroxide => Oxygen. 2 Hydrogen peroxide <=> Oxygen + 2 H2O (R00009, EC 1.11.1.6). Catalysed by catalase: katE (ECED1_1934).
- Glycine => L-Serine. 5,10-Methylenetetrahydrofolate + Glycine + H2O <=> Tetrahydrofolate + L-Serine (R00945, EC 2.1.2.1). Catalysed by glycine hydroxymethyltransferase: glyA (ECED1_2978).
- Hydroxypyruvate => D-Glycerate. D-Glycerate + NAD+ <=> Hydroxypyruvate + NADH + H+ (R01388, EC 1.1.1.81). Catalysed by glyoxylate/hydroxypyruvate/2-ketogluconate reductase: tiaE (ECED1_4238); glyoxylate/hydroxypyruvate reductase: ycdW (ECED1_1177).
- Hydroxypyruvate => D-Glycerate. D-Glycerate + NADP+ <=> Hydroxypyruvate + NADPH + H+ (R01392, EC 1.1.1.79, 1.1.1.81). Catalysed by glyoxylate/hydroxypyruvate/2-ketogluconate reductase: tiaE; glyoxylate/hydroxypyruvate reductase: ycdW.
- Glycine => Ammonia. Glycine + Tetrahydrofolate + NAD+ <=> 5,10-Methylenetetrahydrofolate + Ammonia + CO2 + NADH + H+ (R01221, EC 1.4.1.27). Catalysed by glycine cleavage system P protein (glycine dehydrogenase): gcvP (ECED1_3361); dihydrolipoyl dehydrogenase: lpd (ECED1_0120), ECED1_4772; glycine cleavage system T protein (aminomethyltransferase): gcvT (ECED1_3363); glycine cleavage system H protein: gcvH (ECED1_3362).
- Glyoxylate => 2-Hydroxy-3-oxopropanoate. 2 Glyoxylate <=> 2-Hydroxy-3-oxopropanoate + CO2 (R00013, EC 4.1.1.47). Catalysed by tartronate-semialdehyde synthase: gcl (ECED1_0528).
- Formate <=> CO2. Formate + NAD+ <=> H+ + CO2 + NADH (R00519, EC 1.17.1.9). Catalysed by formate dehydrogenase major subunit: fdoG (ECED1_4597); formate dehydrogenase iron-sulfur subunit: fdoH (ECED1_4596); formate dehydrogenase subunit gamma: fdoI (ECED1_4595).
- Oxalyl-CoA => Formyl-CoA. Oxalyl-CoA <=> Formyl-CoA + CO2 (R01908, EC 4.1.1.8). Catalysed by oxalyl-CoA decarboxylase: oxc (ECED1_2820).
- Formyl-CoA => Oxalyl-CoA + Formate. Formyl-CoA + Oxalate <=> Formate + Oxalyl-CoA (R07290, EC 2.8.3.16). Catalysed by formyl-CoA transferase: frc (ECED1_2821).
- Glycolaldehyde <=> Glycolate. Glycolaldehyde + NAD+ + H2O <=> Glycolate + NADH + H+ (R01333, EC 1.2.1.21). Catalysed by lactaldehyde dehydrogenase / glycolaldehyde dehydrogenase: aldA (ECED1_1573).
- Glycolate <=> Glyoxylate. Glycolate + NADP+ <=> Glyoxylate + NADPH + H+ (R00465, EC 1.1.1.79). Catalysed by glyoxylate/hydroxypyruvate/2-ketogluconate reductase: tiaE; glyoxylate/hydroxypyruvate reductase: ycdW.
- Glycolate => Glyoxylate. Glycolate + Acceptor <=> Glyoxylate + Reduced acceptor (R00476, EC 1.1.99.14). Catalysed by glycolate dehydrogenase FAD-linked subunit: glcD; glycolate dehydrogenase FAD-binding subunit: glcE.
- L-Glutamate => L-Glutamine. ATP + L-Glutamate + Ammonia <=> ADP + Orthophosphate + L-Glutamine (R00253, EC 6.3.1.2). Catalysed by glutamine synthetase: glnA (ECED1_4571).
- D-Glycerate <=> 2-Hydroxy-3-oxopropanoate. D-Glycerate + NAD+ <=> 2-Hydroxy-3-oxopropanoate + NADH + H+ (R01745, EC 1.1.1.60). Catalysed by 2-hydroxy-3-oxopropionate reductase: glxR (ECED1_0529), garR (ECED1_3786).
- D-Glycerate <=> 2-Hydroxy-3-oxopropanoate. D-Glycerate + NADP+ <=> 2-Hydroxy-3-oxopropanoate + NADPH + H+ (R01747, EC 1.1.1.60). Catalysed by 2-hydroxy-3-oxopropionate reductase: glxR, garR.
- D-Glycerate => 2-Phospho-D-glycerate. D-Glycerate + ATP <=> 2-Phospho-D-glycerate + ADP (R08572, EC 2.7.1.165). Catalysed by glycerate 2-kinase: glxK (ECED1_0533), garK (ECED1_3785).
- Acetate => Acetyl-CoA. ATP + Acetate + CoA <=> AMP + Diphosphate + Acetyl-CoA (R00235, EC 6.2.1.1). Catalysed by acetyl-CoA synthetase: acs (ECED1_4797).
- (R,R)-Tartaric acid <=> Oxaloacetate. (R,R)-Tartaric acid <=> Oxaloacetate + H2O (R00339, EC 4.2.1.32). Catalysed by L(+)-tartrate dehydratase alpha subunit: ttdA (ECED1_3730); L(+)-tartrate dehydratase beta subunit: ttdB (ECED1_3731).
- 4-Hydroxy-2-oxoglutarate <=> Pyruvate + Glyoxylate (R00470, EC 4.1.3.42). Catalysed by 2-dehydro-3-deoxyphosphogluconate aldolase / (4S)-4-hydroxy-2-oxoglutarate aldolase: eda (ECED1_2055).
- N-Formylderivatives => Formate. 10-Formyltetrahydrofolate + H2O <=> Formate + Tetrahydrofolate (R00944, EC 3.5.1.10). Catalysed by formyltetrahydrofolate deformylase: purU (ECED1_1383).
- Ethylene glycol <=> Glycolaldehyde. Ethylene glycol + NAD+ <=> Glycolaldehyde + NADH + H+ (R01781, EC 1.1.1.77). Catalysed by lactaldehyde reductase: fucO (ECED1_3252).

Modules complete in this genome
- Glyoxylate cycle (M00012)
- Glycine cleavage system (M00621)
